One subsystem of bin_148 (David-Lee86/min-com-choc), a genome-scale metabolic model of an organism or community that the file does not name: 4 reactions and 4 genes.

1. 5,10-Methylenetetrahydrofolate:3-methyl-2-oxobutanoate
   a 5,10-methylenetetrahydrofolate + 3-methyl-2-oxobutanoate + H2O → 2-dehydropantoate + a tetrahydrofolate  (cytosol)
   Genes: bin_148_contig6_256824_257639_-

2. (R)-Pantoate:NADP+ 2-oxidoreductase
   2-dehydropantoate + NADPH + H+ → (R)-pantoate + NADP+  (cytosol)
   Genes: bin_148_contig18_173170_173739_-

3. (R)-Pantoate:beta-alanine ligase (AMP-forming)
   β-alanine + (R)-pantoate + ATP → H+ + (R)-pantothenate + diphosphate + AMP  (cytosol)
   Genes: bin_148_contig15_83197_83823_-

4. ATP:pantothenate 4'-phosphotransferase
   (R)-pantothenate + ATP → H+ + (R)-4'-phosphopantothenate + ADP  (cytosol)
   Genes: bin_148_contig18_26424_27236_-

Subsystem: phosphopantothenate biosynthesis I